SRR9206127.asm1 (Gibbons-Lab/2021_microbiome_course_data): Pyrimidine metabolism
Organism: an organism or community that the file does not name
17 reactions and 5 genes.
The model file names no subsystems; reactions are grouped by the subsystem or pathway that their identifiers have in BiGG, VMH, KEGG or MetaCyc, so a group may be only a fragment of its pathway.

1. DATP:cytidine 5'-phosphotransferase (DATCY), EC 2.7.1.48
   Cytidine + DATP => CMP + DADP + H+  (cytosol)
   Genes: k141_55_88

2. DATP:uridine 5'-phosphotransferase (DATUP), EC 2.7.1.48
   DATP + Uridine => DADP + H+ + UMP  (cytosol)
   Genes: k141_55_88

3. DCMP deaminase (DCMPDA), EC 3.5.4.12
   DCMP + H2O + H+ => DUMP + Ammonium  (cytosol)
   Genes: k141_60_71

4. DCTP:cytidine 5'-phosphotransferase (DCTCP), EC 2.7.1.48
   Cytidine + DCTP => CMP + DCDP + H+  (cytosol)
   Genes: k141_55_88

5. DCTP:uridine 5'-phosphotransferase (DCTUP), EC 2.7.1.48
   DCTP + Uridine => DCDP + H+ + UMP  (cytosol)
   Genes: k141_55_88

6. DGTP:cytidine 5'-phosphotransferase (DGTCY), EC 2.7.1.48
   Cytidine + DGTP => CMP + DGDP + H+  (cytosol)
   Genes: k141_55_88

7. DGTP:uridine 5'-phosphotransferase (DGTUP), EC 2.7.1.48
   DGTP + Uridine => DGDP + H+ + UMP  (cytosol)
   Genes: k141_55_88

8. Dihydropyrimidinase (DHPD), EC 3.5.2.2
   5,6-dihydrouracil + H2O => N-Carbamoyl-beta-alanine + H+  (cytosol)
   Genes: k141_1_12

9. DTTP:cytidine 5'-phosphotransferase (DTTGY), EC 2.7.1.48
   Cytidine + DTTP => CMP + DTDP + H+  (cytosol)
   Genes: k141_55_88

10. DTTP:uridine 5'-phosphotransferase (DTTUP), EC 2.7.1.48
   DTTP + Uridine => DTDP + H+ + UMP  (cytosol)
   Genes: k141_55_88

11. DUTP:cytidine 5'-phosphotransferase (DUTCP), EC 2.7.1.48
   Cytidine + DUTP <=> CMP + DUDP + H+  (cytosol)
   Genes: k141_55_88

12. DUTP:uridine 5'-phosphotransferase (DUTUP), EC 2.7.1.48
   DUTP + Uridine => DUDP + H+ + UMP  (cytosol)
   Genes: k141_55_88

13. UTP:cytidine 5'-phosphotransferase (UTCY), EC 2.7.1.48
   Cytidine + UTP => CMP + H+ + UDP  (cytosol)
   Genes: k141_55_88

14. UTP:uridine 5'-phosphotransferase (UTUP), EC 2.7.1.48
   Uridine + UTP => H+ + UDP + UMP  (cytosol)
   Genes: k141_55_88

15. ITP:cytidine 5'-phosphotransferase (ITCY), EC 2.7.1.48
   Cytidine + ITP => CMP + H+ + IDP  (cytosol)
   Genes: k141_49_32 or k141_55_88

16. Pyruvate kinase(5) (PYK5), EC 2.7.1.40
   H+ + IDP + Phosphoenolpyruvate => ITP + Pyruvate  (cytosol)
   Genes: k141_7_57

17. Uridine kinase (ITP:Uridine) (URIK3), EC 2.7.1.48
   ITP + Uridine => H+ + IDP + UMP  (cytosol)
   Genes: k141_49_32 or k141_55_88

Genes: k141_55_88, k141_60_71, k141_1_12, k141_49_32, k141_7_57